guanosine nucleotides degradation II in Roseicyclus elongatus
Subsystem of Roseibacterium-elongatum (paromita98/RECONSTRUCTION-OF-GENOME-SCALE-METABOLIC-MODEL), a genome-scale metabolic model of Roseicyclus elongatus. It holds 30 reactions and 4 genes.

- H2O + AMP -> Phosphate + Adenosine in the cytosol. Adenosine 5'-monophosphate phosphohydrolase (EC 3.1.3.5), encoded by NZ_CP004372_1_3491049_3489517.
- H2O + Adenosine -> Adenine + D-Ribose in the cytosol. Adenosine ribohydrolase (EC 3.2.2.1), encoded by NZ_CP004372_1_3087699_3086776.
- H2O + Xanthosine <-> D-Ribose + XAN in the cytosol. Xanthosine ribohydrolase (EC 3.2.2.1), encoded by NZ_CP004372_1_3087699_3086776.
- H2O + Nebularine <-> D-Ribose + Purine in the cytosol. N-D-ribosylpurine ribohydrolase (EC 3.2.2.1), encoded by NZ_CP004372_1_3087699_3086776.
- H2O + Nebularine <-> Purine + beta-D-Ribofuranose in the cytosol. N-D-ribosylpurine ribohydrolase (EC 3.2.2.1), encoded by NZ_CP004372_1_3087699_3086776.
- H2O + Adenosine <-> Adenine + beta-D-Ribofuranose in the cytosol. Adenosine ribohydrolase (EC 3.2.2.1), encoded by NZ_CP004372_1_3087699_3086776.
- H2O + Guanosine <-> Guanine + beta-D-Ribofuranose in the cytosol. Guanosine ribohydrolase (EC 3.2.2.1), encoded by NZ_CP004372_1_3087699_3086776.
- H2O + H+ + Guanine -> NH3 + XAN in the cytosol. Guanine aminohydrolase (EC 3.5.4.3), encoded by NZ_CP004372_1_3257635_3258873.
- H2O + NAD + HYXN <-> H+ + NADH + XAN in the cytosol. hypoxanthine:NAD+ oxidoreductase (EC 1.17.1.4, 1.1.1.204), encoded by NZ_CP004372_1_2425904_2428234.
- H2O + NAD + XAN <-> H+ + NADH + Urate in the cytosol. xanthine:NAD+ oxidoreductase (EC 1.17.1.4, 1.1.1.204), encoded by NZ_CP004372_1_2425904_2428234.
- H2O + Xanthosine <-> XAN + beta-D-Ribofuranose in the cytosol. Xanthosine ribohydrolase (EC 3.2.2.1), encoded by NZ_CP004372_1_3087699_3086776.
- H2O + Inosine <-> HYXN + beta-D-Ribofuranose in the cytosol. Inosine ribohydrolase (EC 3.2.2.1), encoded by NZ_CP004372_1_3087699_3086776.
- H2O + CMP -> Phosphate + Cytidine in the cytosol. Cytidine-5'-monophosphate phosphohydrolase (EC 3.1.3.5), encoded by NZ_CP004372_1_3491049_3489517.
- H2O + UMP -> Phosphate + Uridine in the cytosol. Uridine 5'-monophosphate phosphohydrolase (EC 3.1.3.5), encoded by NZ_CP004372_1_3491049_3489517.
- H2O + IMP -> Phosphate + Inosine in the cytosol. Inosine 5'-monophosphate phosphohydrolase (EC 3.1.3.5), encoded by NZ_CP004372_1_3491049_3489517.
- H2O + Inosine -> D-Ribose + HYXN in the cytosol. Inosine ribohydrolase (EC 3.2.2.1), encoded by NZ_CP004372_1_3087699_3086776.
- H2O + GMP -> Phosphate + Guanosine in the cytosol. Guanosine 5'-monophosphate phosphohydrolase (EC 3.1.3.5), encoded by NZ_CP004372_1_3491049_3489517.
- H2O + Guanosine -> D-Ribose + Guanine in the cytosol. Guanosine ribohydrolase (EC 3.2.2.1), encoded by NZ_CP004372_1_3087699_3086776.
- H2O + dTMP -> Phosphate + Thymidine in the cytosol. Thymidylate 5'-phosphohydrolase (EC 3.1.3.5), encoded by NZ_CP004372_1_3491049_3489517.
- H2O + dCMP -> Phosphate + Deoxycytidine in the cytosol. 2'-Deoxycytidine 5'-monophosphate phosphohydrolase (EC 3.1.3.5), encoded by NZ_CP004372_1_3491049_3489517.
- H2O + dGMP -> Phosphate + Deoxyguanosine in the cytosol. 2'-Deoxyguanosine 5'-monophosphate phosphohydrolase (EC 3.1.3.5), encoded by NZ_CP004372_1_3491049_3489517.
- H2O + dAMP -> Phosphate + Deoxyadenosine in the cytosol. 2'-Deoxyadenosine 5'-monophosphate phosphohydrolase (EC 3.1.3.5), encoded by NZ_CP004372_1_3491049_3489517.
- H2O + dUMP -> Phosphate + Deoxyuridine in the cytosol. 2'-Deoxyuridine 5'-monophosphate phosphohydrolase (EC 3.1.3.5), encoded by NZ_CP004372_1_3491049_3489517.
- H2O + Nicotinamide ribonucleotide -> Phosphate + N-Ribosylnicotinamide in the cytosol. Nicotinamide ribonucleotide phosphohydrolase (EC 3.1.3.5), encoded by NZ_CP004372_1_3491049_3489517.
- H2O + N-Ribosylnicotinamide -> H+ + Nicotinamide + D-Ribose in the cytosol. N-Ribosylnicotinamide ribohydrolase (EC 3.2.2.1), encoded by NZ_CP004372_1_3087699_3086776.
- H2O + N-Ribosylnicotinamide -> H+ + Nicotinamide + beta-D-Ribofuranose in the cytosol. N-ribosylnicotinamide ribohydrolase (EC 3.2.2.1), encoded by NZ_CP004372_1_3087699_3086776.
- H2O + XMP -> Phosphate + Xanthosine in the cytosol. Xanthosine 5'-phosphate phosphohydrolase (EC 3.1.3.5), encoded by NZ_CP004372_1_3491049_3489517.
- H2O + Nicotinate ribonucleotide -> Phosphate + Nicotinate D-ribonucleoside in the cytosol. Nicotinate D-ribonucleotide phosphohydrolase (EC 3.1.3.5), encoded by NZ_CP004372_1_3491049_3489517.
- H2O + 5'-Ribonucleotide -> Phosphate + H+ + Ribonucleoside in the cytosol. 5'-ribonucleotide phosphohydrolase (EC 3.1.3.5), encoded by NZ_CP004372_1_3491049_3489517.
- H2O + dIMP -> Phosphate + Deoxyinosine in the cytosol. 5'-nucleotidase (dIMP) (EC 3.1.3.5), encoded by NZ_CP004372_1_3491049_3489517.